A KEGG organism pathway
Organism: Erwinia sp. Ejp617 (Prokaryotes > Bacteria > Enterobacteria > Erwinia)
Derived from the reference map by orthology, which does not show that the pathway is active here.

[Reactions]
  1D-myo-Inositol 3-phosphate => myo-Inositol. 1D-myo-Inositol 3-phosphate + H2O <=> myo-Inositol + Orthophosphate (R01187, EC 3.1.3.25). Catalysed by myo-inositol-1(or 4)-monophosphatase: suhB (EJP617_00630).
  1-Phosphatidyl-D-myo-inositol => Inositol 1-phosphate. 1-Phosphatidyl-D-myo-inositol + H2O <=> Inositol 1-phosphate + 1,2-Diacyl-sn-glycerol (R03332, EC 4.6.1.13). Catalysed by 1-phosphatidylinositol phosphodiesterase: EJP617_29000.
  Inositol 1-phosphate => myo-Inositol. Inositol 1-phosphate + H2O <=> myo-Inositol + Orthophosphate (R01185, EC 3.1.3.25). Catalysed by myo-inositol-1(or 4)-monophosphatase: suhB.
  myo-Inositol <=> 2,4,6/3,5-Pentahydroxycyclohexanone. myo-Inositol + NAD+ <=> 2,4,6/3,5-Pentahydroxycyclohexanone + NADH + H+ (R01183, EC 1.1.1.18). Catalysed by myo-inositol 2-dehydrogenase / D-chiro-inositol 1-dehydrogenase: iolG (EJP617_09790).
  2,4,6/3,5-Pentahydroxycyclohexanone <=> 3D-3,5/4-Trihydroxycyclohexane-1,2-dione. 2,4,6/3,5-Pentahydroxycyclohexanone <=> 3D-3,5/4-Trihydroxycyclohexane-1,2-dione + H2O (R02782, EC 4.2.1.44). Catalysed by inosose dehydratase: iolE (EJP617_09780).
  3D-3,5/4-Trihydroxycyclohexane-1,2-dione => 5-Deoxy-D-glucuronate. 3D-3,5/4-Trihydroxycyclohexane-1,2-dione + H2O <=> 5-Deoxy-D-glucuronate (R08603, EC 3.7.1.22). Catalysed by 3D-(3,5/4)-trihydroxycyclohexane-1,2-dione acylhydrolase (decyclizing): iolD (EJP617_09800).
  5-Deoxy-D-glucuronate <=> 2-Deoxy-5-keto-D-gluconic acid (R08503, EC 5.3.1.30). Catalysed by 5-deoxy-glucuronate isomerase: iolB (EJP617_09830).
  2-Deoxy-5-keto-D-gluconic acid => 2-Deoxy-5-keto-D-gluconic acid 6-phosphate. 2-Deoxy-5-keto-D-gluconic acid + ATP <=> 2-Deoxy-5-keto-D-gluconic acid 6-phosphate + ADP (R05661, EC 2.7.1.92). Catalysed by 5-dehydro-2-deoxygluconokinase: iolC (EJP617_09810).
  3-Oxopropanoate => Acetyl-CoA. 3-Oxopropanoate + CoA + NAD+ <=> Acetyl-CoA + CO2 + NADH + H+ (R00705, EC 1.2.1.18, 1.2.1.27). Catalysed by malonate-semialdehyde dehydrogenase (acetylating) / methylmalonate-semialdehyde dehydrogenase: EJP617_09840.
  3-Oxopropanoate => Acetyl-CoA. 3-Oxopropanoate + CoA + NADP+ <=> Acetyl-CoA + CO2 + NADPH + H+ (R00706, EC 1.2.1.18). Catalysed by malonate-semialdehyde dehydrogenase (acetylating) / methylmalonate-semialdehyde dehydrogenase: EJP617_09840.
  Glycerone phosphate => D-Glyceraldehyde 3-phosphate. D-Glyceraldehyde 3-phosphate <=> Glycerone phosphate (R01015, EC 5.3.1.1). Catalysed by triosephosphate isomerase (TIM): tpiA (EJP617_12880).
  myo-Inositol 4-phosphate => myo-Inositol. myo-Inositol 4-phosphate + H2O <=> myo-Inositol + Orthophosphate (R01186, EC 3.1.3.25). Catalysed by myo-inositol-1(or 4)-monophosphatase: suhB.
  1D-chiro-Inositol <=> 1-Keto-D-chiro-inositol. 1D-chiro-Inositol + NAD+ <=> 1-Keto-D-chiro-inositol + NADH + H+ (R09951, EC 1.1.1.369). Catalysed by myo-inositol 2-dehydrogenase / D-chiro-inositol 1-dehydrogenase: iolG.

The pathway described above: Inositol phosphate metabolism - Erwinia sp. Ejp617
KEGG pathway erj00562
Class: Metabolism > Carbohydrate metabolism
